Sulfur cycle - Chlamydia muridarum Nigg
KEGG pathway cmu01320
Organism: Chlamydia muridarum Nigg (Prokaryotes > Bacteria > Chlamydiota > Chlamydia)
The steps and any description are KEGG's general ones. This genome's genes are matched to them by orthology.
Class: Pathway map

Reactions
  Sulfite => Hydrogen sulfide. Hydrogen sulfide + 3 NADP+ + 3 H2O <=> Sulfite + 3 NADPH + 3 H+ (R00858, EC 1.8.1.2). Catalysed by sulfite reductase (NADPH) flavoprotein alpha-component: TC_0719.
